Nitrogen metabolism - Aliarcobacter butzleri ED-1
KEGG pathway abt00910
Organism: Aliarcobacter butzleri ED-1 (Prokaryotes > Bacteria > Campylobacterota > Aliarcobacter)
Derived from the reference map by orthology, which does not show that the pathway is active here.
Class: Metabolism > Energy metabolism

The biological process of the nitrogen cycle is a complex interplay among different microorganisms catalyzing different reactions, where nitrogen is found in various oxidation states ranging from +5 in nitrate to -3 in ammonia. The core nitrogen cycle involves four reduction pathways and two oxidation pathways. Nitrogen fixation is the process of reducing atmospheric molecular nitrogen to ammonia, a biologically useful reduced form incorporated into amino acids and other vital compounds. The ability of fixing atmospheric nitrogen by the nitrogenase enzyme complex is present in restricted prokaryotes (diazotrophs). The other reduction pathways are assimilatory nitrate reduction and dissimilatory nitrate reduction both for conversion to ammonia, and denitrification. Denitrification is a respiration in which nitrate or nitrite is reduced as a terminal electron acceptor under low oxygen or anoxic conditions, producing gaseous nitrogen compounds (N2, NO and N2O) to the atmosphere. The two oxidation pathways are nitrification and anaerobic ammonium oxidation (anammox). Nitrification is the oxidation of ammonia (NH3) with oxygen into nitrite followed by the oxidation of nitrite into nitrate. The first step is performed by ammonia-oxidizing microorganisms (e.g., Nitrosomonas and Nitrosococcus) and the second step by nitrite-oxidizing microorganisms (e.g., Nitrobacter). Anammox is a biochemical process of oxidizing ammonium (NH4+) into dinitrogen gas (N2) using nitrite as an electron acceptor. It occurs in the anammoxosome, a membrane bound compartment inside the cytoplasm, of anammox bacteria (e.g., Planctomycetes).

Dissimilatory nitrate reduction, nitrate => ammonia (module M00530, complete in this genome)
1) Nitrate => Nitrite. Nitrite + Acceptor + H2O <=> Nitrate + Reduced acceptor (R00798, EC 1.7.99.-). Catalysed by nitrate reductase (cytochrome): ABED_0333; nitrate reductase (cytochrome), electron transfer subunit: ABED_0330. Alternatively: 2 Ferrocytochrome + Nitrate <=> 2 Ferricytochrome + Nitrite + H2O (R03071, EC 1.9.6.1). Catalysed by nitrate reductase (cytochrome): ABED_0333.
2) Nitrite => Ammonia. Ammonia + 2 H2O + 6 Ferricytochrome c <=> Nitrite + 6 Ferrocytochrome c + 6 H+ (R05712, EC 1.7.2.2). Catalysed by nitrite reductase (cytochrome c-552): ABED_0322; cytochrome c nitrite reductase small subunit: ABED_0323.

Further reactions
* Nitric oxide => Nitrous oxide. 2 Nitric oxide + 2 Ferrocytochrome c + 2 H+ <=> Nitrous oxide + 2 Ferricytochrome c + H2O (R00294, EC 1.7.2.5). Catalysed by nitric oxide reductase subunit B: ABED_1263.
* Ammonia => L-Glutamine. ATP + L-Glutamate + Ammonia <=> ADP + Orthophosphate + L-Glutamine (R00253, EC 6.3.1.2). Catalysed by glutamine synthetase: ABED_1719.
* L-Glutamate <=> Ammonia. L-Glutamate + NADP+ + H2O <=> 2-Oxoglutarate + Ammonia + NADPH + H+ (R00248, EC 1.4.1.13, 1.4.1.4). Catalysed by glutamate dehydrogenase (NADP+): ABED_0270; glutamate synthase (NADPH) large chain: ABED_1660; glutamate synthase (NADPH) small chain: ABED_1659.
* L-Glutamine => L-Glutamate. 2 L-Glutamate + NADP+ <=> L-Glutamine + 2-Oxoglutarate + NADPH + H+ (R00114, EC 1.4.1.13). Catalysed by glutamate synthase (NADPH) large chain: ABED_1660; glutamate synthase (NADPH) small chain: ABED_1659.
* CO2 => HCO3-. HCO3- + H+ <=> CO2 + H2O (R10092, EC 4.2.1.1). Catalysed by carbonic anhydrase: ABED_0236.
* 2-Nitropropane => Nitrite. Ethylnitronate + Oxygen + Reduced FMN <=> Acetaldehyde + Nitrite + FMN + H2O (R00025, EC 1.13.12.16). Catalysed by nitronate monooxygenase: ABED_0600.

Modules complete in this genome
* Dissimilatory nitrate reduction, nitrate => ammonia (M00530)
